Prodigiosin biosynthesis - Pseudomonas brassicacearum DF41
KEGG pathway pbc00333
Organism: Pseudomonas brassicacearum DF41 (Prokaryotes > Bacteria > other Gammaproteobacteria > Pseudomonas)
Derived from the reference map by orthology, which does not show that the pathway is active here.
Class: Metabolism > Biosynthesis of other secondary metabolites

[Reactions]
* (S)-3-Acetyloctanal => 2-Methyl-3-n-amyl-dihydropyrrole. (S)-3-Acetyloctanal + Amino acid <=> 2-Methyl-3-n-amyl-dihydropyrrole + 2-Oxo acid (R11672, EC 2.6.1.-). Catalysed by 3-acetyloctanal aminotransferase: CD58_15635.
* Malonyl-CoA => Dodecanoyl-[acyl-carrier protein]. Malonyl-CoA + Acetyl-CoA <=> Dodecanoyl-[acyl-carrier protein] (R11671). Catalysed by 3-oxoacyl-[acyl-carrier protein] reductase: CD58_01260, fabG (CD58_02240), CD58_02360, CD58_02365, fabG (CD58_03370), CD58_13770, CD58_17665, CD58_20950, fabG (CD58_21380), fabG (CD58_23145); enoyl-[acyl-carrier protein] reductase I: CD58_12685; [acyl-carrier-protein] S-malonyltransferase: CD58_21385.
